Vitamin B12 metabolism in Enterococcus faecalis OG1RF ATCC 47077
Subsystem of AGORA2 Enterococcus faecalis OG1RF ATCC 47077, a genome-scale metabolic model of Enterococcus faecalis OG1RF ATCC 47077, version 2.01. It holds 12 reactions and 2 genes.

- ATP + Cobinamide + H+ ⇌ Adenosyl cobinamide + triphosphate(5-) in the cytosol. Cobinamide adenyltransferase (EC 2.5.1.17), encoded by 474186.10.peg.1326.
- Adenosyl cobinamide + ATP → Adenosyl cobinamide phosphate + ADP + H+ in the cytosol. Adenosyl cobinamide kinase (EC 2.7.1.156), no gene assigned.
- Adenosyl cobinamide phosphate + GTP + H+ → Adenosine-GDP-cobinamide + Diphosphate in the cytosol. Adenosyl cobinamide phosphate guanyltransferase (EC 2.7.1.156), no gene assigned.
- Adenosine-GDP-cobinamide + N1-(alpha-D-ribosyl)-5,6-dimethylbenzimidazole → Adenosylcobalamin + GMP + H+ in the cytosol. Adenosylcobalamin 5-phosphate synthase (EC 3.1.3.73), no gene assigned.
- ATP + Cob(I)alamin + H+ ⇌ Adenosylcobalamin + triphosphate(5-) in the cytosol. cob(I)alamin adenosyltransferase (EC 2.5.1.17), encoded by 474186.10.peg.1326.
- 2 S-Adenosyl-L-methionine + Coproporphyrinogen III → 2 CO2 + 2 5-Deoxyadenosine + 2 L-methionine + Protoporphyrinogen IX in the cytosol. Oxygen Independent coproporphyrinogen-III oxidase (EC 1.3.99.22), no gene assigned.
- 3 Fumarate + Protoporphyrinogen IX → Protoporphyrin + 3 Succinate in the cytosol. protoporphyrinogen oxidase (anaerobic) (EC 1.3.3.4), no gene assigned.
- ATP + Cob(I)yrinate a,c diamide + H+ → Adenosyl cobyrinate diamide + triphosphate(5-) in the cytosol. cob(I)yrinic acid a,c-diamide adenosyltransferase (EC 2.5.1.17), encoded by 474186.5.1311_31.peg.
- N1-(5-Phospho-alpha-D-ribosyl)-5,6-dimethylbenzimidazole + H2O → phosphate + N1-(alpha-D-ribosyl)-5,6-dimethylbenzimidazole in the cytosol. alpha-ribazole 5-phosphate phosphatase (EC 3.1.3.-), no gene assigned.
- 2 S-Adenosyl-L-methionine + Uroporphyrinogen III → 2 S-Adenosyl-L-homocysteine + dihydrosirohydrochlorin + H+ in the cytosol. uroporphyrinogen methyltransferase (EC 2.1.1.107), no gene assigned.
- dihydrosirohydrochlorin + NAD+ → H+ + NADH + sirohydrochlorin in the cytosol. sirohydrochlorin dehydrogenase (NAD) (EC 1.3.1.76, 2.1.1.107), no gene assigned.
- Fe2+ + sirohydrochlorin → 3 H+ + Siroheme in the cytosol. sirohydrochlorin ferrochelatase (EC 2.1.1.107, 1.3.1.76, 4.99.1.4), no gene assigned.